Galactose metabolism in Chloroflexus aurantiacus (strain ATCC 29364 / DSM 637 / Y-400-fl)
Subsystem of Path2Models BMID000000140650, a genome-scale metabolic model of Chloroflexus aurantiacus (strain ATCC 29364 / DSM 637 / Y-400-fl). It holds 16 reactions and 19 genes.
The model assigns no subsystems; reactions are grouped by the KEGG pathway of their KEGG reaction, so a group may be only a fragment of its pathway. Arrows are two-way because the pipeline did not curate directions.

- H(+) + alpha-D-glucose 6-phosphate(2-) + ADP ⇌ ATP + alpha-D-glucose in the intracellular. ATP:alpha-D-glucose 6-phosphotransferase (EC 2.7.1.1, 2.7.1.2), encoded by Chy400_2528 or Chy400_3451.
- H2O + alpha-D-glucose 6-phosphate(2-) ⇌ phosphate + alpha-D-glucose in the intracellular. alpha-D-Glucose 6-phosphate phosphohydrolase (EC 3.1.3.9), encoded by Chy400_2528 or Chy400_3451.
- H(+) + D-tagatose 1,6-bisphosphate + ADP ⇌ ATP + D-tagatofuranose 6-phosphate(2-) in the intracellular. ATP:D-tagatose-6-phosphate 1-phosphotransferase (EC 2.7.1.11, 2.7.1.144, 2.7.1.145, 2.7.1.56), encoded by Chy400_0274 or Chy400_0944.
- 2 H(+) + D-tagatose 1,6-bisphosphate + CDP ⇌ CTP(3-) + D-tagatofuranose 6-phosphate(2-) in the intracellular. CTP:D-Tagatose 6-phosphate 1-phosphotransferase (EC 2.7.1.11), encoded by Chy400_0274 or Chy400_0944.
- 2 H(+) + D-tagatose 1,6-bisphosphate + UDP ⇌ UTP (3-) + D-tagatofuranose 6-phosphate(2-) in the intracellular. UTP:D-Tagatose 6-phosphate 1-phosphotransferase (EC 2.7.1.11), encoded by Chy400_0274 or Chy400_0944.
- 2 H(+) + D-tagatose 1,6-bisphosphate + IDP ⇌ ITP(3-) + D-tagatofuranose 6-phosphate(2-) in the intracellular. ITP:D-Tagatose 6-phosphate 1-phosphotransferase (EC 2.7.1.11), encoded by Chy400_0274 or Chy400_0944.
- H(+) + diphosphate(3-) + UDP-alpha-D-galactose ⇌ H(+) + UTP (3-) + alpha-D-galactose 1-phosphate(2-) in the intracellular. UTP:alpha-D-galactose-1-phosphate uridylyltransferase (EC 2.7.7.10), encoded by Chy400_2894 or Chy400_3109.
- alpha-D-galactose 1-phosphate(2-) + UDP-D-glucose(2-) ⇌ alpha-D-glucose 1-phosphate(2-) + UDP-alpha-D-galactose in the intracellular. UDP-glucose:alpha-D-galactose-1-phosphate uridylyltransferase (EC 2.7.7.12), encoded by Chy400_2894 or Chy400_3109 or MetaCyc_GHIY_2939_MONOMER or MetaCyc_GHIY_3156_MONOMER.
- alpha-D-glucose 6-phosphate(2-) ⇌ alpha-D-glucose 1-phosphate(2-) in the intracellular. alpha-D-Glucose 1-phosphate 1,6-phosphomutase (EC 5.4.2.10, 5.4.2.2, 5.4.2.5, 5.4.2.6, 5.4.2.8), encoded by MetaCyc_GHIY_1669_MONOMER.
- UDP-D-glucose(2-) ⇌ UDP-alpha-D-galactose in the intracellular. UDP-glucose 4-epimerase (EC 5.1.3.2), encoded by Chy400_0064 or Chy400_1340 or Chy400_1771 or MetaCyc_GHIY_64_MONOMER.
- H(+) + alpha-D-galactose 1-phosphate(2-) + ADP ⇌ ATP + D-galactopyranose in the intracellular. ATP:D-galactose 1-phosphotransferase (EC 2.7.1.6), encoded by Chy400_4000.
- H2O + galactan ⇌ galactan + D-galactopyranose in the intracellular. Galactan galactohydrolase (EC 3.2.1.23), encoded by Chy400_4177.
- D-tagatose 1,6-bisphosphate ⇌ D-glyceraldehyde 3-phosphate + glycerone phosphate in the intracellular. D-tagatose 1,6-bisphosphate D-glyceraldehyde-3-phosphate-lyase (glycerone-phosphate-forming) (EC 4.1.2.40), encoded by Chy400_1171 or MetaCyc_GHIY_1188_MONOMER.
- stachyose + H2O ⇌ beta-D-fructofuranose + manninotriose in the intracellular. Stachyose fructohydrolase (EC 3.2.1.26), encoded by Chy400_2950.
- sucrose + H2O ⇌ beta-D-fructofuranose + D-glucopyranose in the intracellular. sucrose glucohydrolase (EC 3.2.1.10, 3.2.1.20, 3.2.1.26, 3.2.1.48), encoded by Chy400_2050.
- H2O + raffinose ⇌ melibiose + beta-D-fructofuranose in the intracellular. Raffinose fructohydrolase (EC 3.2.1.26), encoded by Chy400_2950.

Genes: Chy400_2528, Chy400_3451, Chy400_0274, Chy400_0944, Chy400_1171, MetaCyc_GHIY_1188_MONOMER, Chy400_2950, Chy400_2050, Chy400_0064, Chy400_1340, Chy400_1771, MetaCyc_GHIY_64_MONOMER, Chy400_2894, Chy400_3109, MetaCyc_GHIY_2939_MONOMER, MetaCyc_GHIY_3156_MONOMER, Chy400_4000, Chy400_4177, MetaCyc_GHIY_1669_MONOMER